# Phosphatidylcholine Biosynthesis PC(20:4(5Z,8Z,11Z,14Z)/18:3(9Z,12Z,15Z)) (SMP0131104, PW132772)

Organism: Mus musculus
Category: Metabolite Pathway / Metabolic
Propagated by homology from PW015589

## Summary
Phosphatidylcholines (PC) are a class of phospholipids that incorporate a phosphocholine headgroup into a diacylglycerol backbone. They are the most abundant phospholipid in eukaryotic cell membranes and has both structural and signalling roles. In eukaryotes, there exist two phosphatidylcholine biosynthesis pathways: the Kennedy pathway and the methylation pathway. The Kennedy pathway begins with the direct phosphorylation of free choline into phosphocholine followed by conversion into CDP-choline and subsequently phosphatidylcholine. It is the major synthesis route in animals. The methylation pathway involves the 3 successive methylations of phosphatidylethanolamine to form phosphatidylcholine. The first reaction of the Kennedy pathway involves the cytosol-localized enzyme choline/ethanolamine kinase catalyzing the conversion of choline into phosphocholine. Second, choline-phosphate cytidylyltransferase, localized to the endoplasmic reticulum membrane, catalyzes the conversion of phosphocholine to CDP-choline. Last, choline/ethanolaminephosphotransferase catalyzes phosphatidylcholine biosynthesis from CDP-choline. It requires either magnesium or manganese ions as cofactors. A parallel Kennedy pathway forms phosphatidylethanolamine from ethanolamine - the only difference being a different enzyme, ethanolamine-phosphate cytidylyltransferase, catalyzing the second step. Phosphatidylethanolamine is also synthesized from phosphatidylserine in the mitochondrial membrane by phosphatidylserine decarboxylase. Phosphatidylethanolamine funnels into the methylation pathway in which phosphatidylethanolamine N-methyltransferase (PEMT) then catalyzes three sequential N-methylation steps to convert phosphatidylethanolamine to phosphatidylcholine. PEMT uses S-adenosyl-L-methionine as a methyl donor.

## Reactions among these elements
1. Ethanolamine + Adenosine triphosphate => O-Phosphoethanolamine + Adenosine diphosphate + Hydrogen Ion; catalyst: Choline/ethanolamine kinase (Chka)
2. Cytidine triphosphate + O-Phosphoethanolamine => Pyrophosphate + CDP-ethanolamine; catalyst: Ethanolamine-phosphate cytidylyltransferase (Pcyt2)
3. CDP-ethanolamine + DG(20:4(5Z,8Z,11Z,14Z)/18:3(9Z,12Z,15Z)/0:0) => Cytidine monophosphate + PE(20:4(5Z,8Z,11Z,14Z)/18:3(9Z,12Z,15Z)); catalyst: Choline/ethanolaminephosphotransferase
4. S-Adenosylmethionine + PE(20:4(5Z,8Z,11Z,14Z)/18:3(9Z,12Z,15Z)) => S-Adenosylhomocysteine + PE-NMe(20:4(5Z,8Z,11Z,14Z)/18:3(9Z,12Z,15Z)); catalyst: Phosphatidylethanolamine N-methyltransferase
5. PE-NMe(20:4(5Z,8Z,11Z,14Z)/18:3(9Z,12Z,15Z)) + S-Adenosylmethionine => PE-NMe2(20:4(5Z,8Z,11Z,14Z)/18:3(9Z,12Z,15Z)) + S-Adenosylhomocysteine; catalyst: Phosphatidylethanolamine N-methyltransferase
6. S-Adenosylmethionine + PE-NMe2(20:4(5Z,8Z,11Z,14Z)/18:3(9Z,12Z,15Z)) => S-Adenosylhomocysteine + PC(20:4(5Z,8Z,11Z,14Z)/18:3(9Z,12Z,15Z)); catalyst: Phosphatidylethanolamine N-methyltransferase
7. Choline + Adenosine triphosphate => Phosphorylcholine + Adenosine diphosphate; catalyst: Choline/ethanolamine kinase (Chka)
8. Phosphorylcholine + Cytidine triphosphate + Hydrogen Ion => CDP-Choline + Pyrophosphate; catalyst: Choline-phosphate cytidylyltransferase (Pcyt1a)
9. CDP-Choline + DG(20:4(5Z,8Z,11Z,14Z)/18:3(9Z,12Z,15Z)/0:0) => Cytidine monophosphate + Hydrogen Ion + PC(20:4(5Z,8Z,11Z,14Z)/18:3(9Z,12Z,15Z)); catalyst: Choline/ethanolaminephosphotransferase
10. PS(20:4(5Z,8Z,11Z,14Z)/18:3(9Z,12Z,15Z)) => PE(20:4(5Z,8Z,11Z,14Z)/18:3(9Z,12Z,15Z)) + Carbon dioxide; catalyst: Phosphatidylserine decarboxylase

## Proteins
Ethanolamine-phosphate cytidylyltransferase (Pcyt2, Q922E4); Phosphatidylethanolamine N-methyltransferase (Pemt, Q61907); Phosphatidylethanolamine N-methyltransferase (Pemt, Q8R0I1); Choline-phosphate cytidylyltransferase; Choline/ethanolamine kinase; Choline/EthanolaminePhosphoTransferase

## Genes in the diagram
Chka, Cept1

## Metabolites
Adenosine diphosphate; Adenosine triphosphate; Carbon dioxide; CDP-Choline; CDP-ethanolamine; Choline; Cytidine monophosphate; Cytidine triphosphate; DG(20:4(5Z,8Z,11Z,14Z)/18:3(9Z,12Z,15Z)/0:0); Ethanolamine; Hydrogen Ion; O-Phosphoethanolamine; PC(20:4(5Z,8Z,11Z,14Z)/18:3(9Z,12Z,15Z)); PE(20:4(5Z,8Z,11Z,14Z)/18:3(9Z,12Z,15Z)); PE-NMe(20:4(5Z,8Z,11Z,14Z)/18:3(9Z,12Z,15Z)); PE-NMe2(20:4(5Z,8Z,11Z,14Z)/18:3(9Z,12Z,15Z)); Phosphorylcholine; PS(20:4(5Z,8Z,11Z,14Z)/18:3(9Z,12Z,15Z)); Pyrophosphate; S-Adenosylhomocysteine; S-Adenosylmethionine

## References
PMID 8307580, PMID 7918629, PMID 9148929, PMID 15489334, PMID 21183079, PMID 9714798, PMID 10706593, PMID 19468303